filtered-Reactions.tbl (DriesClose/Validation-PaRMMoSaHN): gallate degradation III (anaerobic)
Organism: an organism or community that the file does not name
10 reactions and 15 genes.

reaction | equation | compartment | EC | gene rule | PMID
(S)-3-Hydroxybutanoyl-CoA hydro-lyase | (S)-3-Hydroxybutyryl-CoA ⇌ H2O + Crotonyl-CoA | cytosol | 4.2.1.150 | HFBJIN_23100 | -
(3R)-3-Hydroxybutanoyl-CoA hydro-lyase | (R)-3-Hydroxybutanoyl-CoA ⇌ H2O + Crotonyl-CoA | cytosol | 4.2.1.150 | HFBJIN_23100 | -
rxn03874 | H2O + H+ + Crotonyl-CoA ⇌ 3-Hydroxybutanoyl-CoA | cytosol | 4.2.1.150 | HFBJIN_23100 | -
Butyryl-CoA dehydrogenase (Etf complex) | 2 NADH + Crotonyl-CoA + 2 Oxidizedferredoxin → 2 NAD + Butyryl-CoA + 2 Reducedferredoxin | cytosol | 1.3.1.109 | HFBJIN_01670 or HFBJIN_01735 or HFBJIN_10570 or HFBJIN_14935 | -
Butanoyl-CoA:acetate CoA-transferase | Acetate + Butyryl-CoA ⇌ Acetyl-CoA + Butyrate | cytosol | 2.8.3.1, 2.8.3.8 | (HFBJIN_10585 or HFBJIN_13685 or HFBJIN_17070 or HFBJIN_17395 or HFBJIN_19550 or HFBJIN_23095) and (HFBJIN_13680 or HFBJIN_15120 or HFBJIN_19625) | -
Acetoacetyl-CoA:acetate CoA-transferase | Acetoacetyl-CoA + Acetate ⇌ Acetyl-CoA + Acetoacetate | cytosol | 2.8.3.1, 2.8.3.8 | (HFBJIN_10585 or HFBJIN_13685 or HFBJIN_17070 or HFBJIN_17395 or HFBJIN_19550 or HFBJIN_23095) and (HFBJIN_13680 or HFBJIN_15120 or HFBJIN_19625) | -
3-hydroxy-5-oxohexanoyl-CoA:acetate CoA-transferase | H+ + Acetyl-CoA + 3-Hydroxy-5-oxohexanoate ⇌ Acetate + 3-Hydroxy-5-oxohexanoyl-CoA | cytosol | 2.8.3.1, 2.8.3.8 | (HFBJIN_10585 or HFBJIN_13685 or HFBJIN_17070 or HFBJIN_17395 or HFBJIN_19550 or HFBJIN_23095) and (HFBJIN_13680 or HFBJIN_15120 or HFBJIN_19625) | -
ATP:acetate phosphotransferase | ATP + Acetate ⇌ ADP + Acetylphosphate | cytosol | 2.7.2.1 | HFBJIN_06555 | -
Acyl-CoA:acetate CoA-transferase | Acetate + Acyl-CoA → H+ + Acetyl-CoA + Alkanate | cytosol | 2.8.3.1, 2.8.3.8 | (HFBJIN_10585 or HFBJIN_13685 or HFBJIN_17070 or HFBJIN_17395 or HFBJIN_19550 or HFBJIN_23095) and (HFBJIN_13680 or HFBJIN_15120 or HFBJIN_19625) | -
Acetyl-CoA:hexanoate-CoA transferase | Acetyl-CoA + Hexanoate ⇌ Acetate + Hexanoyl-CoA | cytosol | 2.8.3.1, 2.8.3.8 | (HFBJIN_10585 or HFBJIN_13685 or HFBJIN_17070 or HFBJIN_17395 or HFBJIN_19550 or HFBJIN_23095) and (HFBJIN_13680 or HFBJIN_15120 or HFBJIN_19625) | -